De Novo Triacylglycerol Biosynthesis TG(20:1(11Z)/22:5(4Z,7Z,10Z,13Z,16Z)/22:2(13Z,16Z)) (PW173481)

Organism: Rattus norvegicus
Category: Metabolic
Propagated by homology from PW023764

Summary
A triglyceride (TG, triacylglycerol, TAG, or triacylglyceride) is an ester derived from glycerol and three fatty acids. Triglycerides are the main constituents of body fat in humans and other animals, as well as vegetable fat. They are also present in the blood to enable the bidirectional transference of adipose fat and blood glucose from the liver, and are a major component of human skin oils. (Wikipedia) De novo biosynthesis of triglycerides is also known as the phosphatidic acid pathway, and it is mainly associated with the liver and adipose tissue. All membrane-localized enzymes are coloured dark green in the image. First, dihydroxyacetone phosphate (or glycerone phosphate) from glycolysis is used by the cytosolic enzyme glycerol-3-phosphate dehydrogenase [NAD(+)] to synthesize sn-glycerol 3-phosphate. Second, the mitochondrial outer membrane enzyme glycerol-3-phosphate acyltransferase esterifies an acyl-group to the sn-1 position of sn-glycerol 3-phosphate to form 1-acyl-sn-glycerol 3-phosphate (lysophosphatidic acid or LPA). The next three steps are localized to the endoplasmic reticulum membrane. The enzyme 1-acyl-sn-glycerol-3-phosphate acyltransferase converts LPA into phosphatidic acid (1,2-diacyl-sn-glycerol 3-phosphate) by esterifying an acyl-group to the sn-2 position of the glycerol backbone. Next, magnesium-dependent phosphatidate phosphatase catalyzes the conversion of phosphatidic acid into diacylglycerol. Last, the enzyme diacylglycerol O-acyltransferase synthesizes triacylglycerol from diacylglycerol and a fatty acyl-CoA.

Reactions among these elements
1. Dihydroxyacetone phosphate + NADH => Glycerol 3-phosphate + NAD; catalysed by Glycerol-3-phosphate dehydrogenase [NAD(+)], cytoplasmic
2. Gondoyl-CoA + Glycerol 3-phosphate => Coenzyme A + LysoPA(20:1(11Z)/0:0); catalysed by Glycerol-3-phosphate acyltransferase (Gpat2)
3. LysoPA(20:1(11Z)/0:0) + Osbondoyl-CoA => Coenzyme A + PA(20:1(11Z)/22:5(4Z,7Z,10Z,13Z,16Z)); catalysed by 1-Acyl-sn-glycerol-3-phosphate acyltransferase
4. PA(20:1(11Z)/22:5(4Z,7Z,10Z,13Z,16Z)) + Water => DG(20:1(11Z)/22:5(4Z,7Z,10Z,13Z,16Z)/0:0) + Phosphate; catalysed by Phosphatidate phosphatase
5. DG(20:1(11Z)/22:5(4Z,7Z,10Z,13Z,16Z)/0:0) + Docosadienoyl-CoA => TG(20:1(11Z)/22:5(4Z,7Z,10Z,13Z,16Z)/22:2(13Z,16Z)) + Coenzyme A; catalysed by Diacylglycerol O-acyltransferase

Proteins
Glycerol-3-phosphate dehydrogenase [NAD(+)], cytoplasmic (Gpd1, Q5I0F4)

Metabolites
Coenzyme A; DG(20:1(11Z)/22:5(4Z,7Z,10Z,13Z,16Z)/0:0); Dihydroxyacetone phosphate; Docosadienoyl-CoA; Glycerol 3-phosphate; Gondoyl-CoA; Hydrogen Ion; LysoPA(20:1(11Z)/0:0); NAD; NADH; Osbondoyl-CoA; PA(20:1(11Z)/22:5(4Z,7Z,10Z,13Z,16Z)); Phosphate; TG(20:1(11Z)/22:5(4Z,7Z,10Z,13Z,16Z)/22:2(13Z,16Z)); Water